Generated by homology with MetaCyc database (JunGeng/Microbiota-D3): siroheme biosynthesis
Organism: Blautia hansenii DSM 20583
4 reactions and 1 gene.

- S-Adenosyl-L-methionine + uroporphyrinogen-III -> S-adenosyl-L-homocysteine + precorrin-1 + H+ in the system. uroporphyrinogen-III C-methyltransferase;uroporphyrin-III (C2)-methyltransferase;S-adenosyl-L-methionine:uroporphyrinogen-III C-methyltransferase;uroporphyrinogen-III (C2)-methyltransferase, encoded by cobA.
- precorrin-1 + S-Adenosyl-L-methionine -> S-adenosyl-L-homocysteine + precorrin-2 in the system. uroporphyrinogen-III (C7)-methyltransferase;uroporphyrin-III (C7)-methyltransferase;precorrin-1 C-methyltransferase;S-adenosyl-L-methionine:precorrin-1 C-methyltransferase, encoded by cobA.
- precorrin-2 + NAD+ -> NADH + 2 H+ + sirohydrochlorin in the system. precorrin-2 dehydrogenase (EC 1.3.1.76), encoded by cobA.
- Fe2+ + sirohydrochlorin -> 2 H+ + siroheme in the system. sirohydrochlorin ferrochelatase (EC 4.99.1.4), encoded by cobA.